A KEGG organism pathway
Organism: Empedobacter stercoris (Prokaryotes > Bacteria > Bacteroidota > Empedobacter) (part 3 of 5)
Projected from a reference pathway through KEGG orthologs, so not all of it need apply to this organism.

Reaction sequence 39 (genes listed for only part of it):
4) 3-Hydroxyglutaryl-[acp] methyl ester <=> Enoylglutaryl-[acp] methyl ester. 3-Hydroxyglutaryl-[acp] methyl ester <=> Enoylglutaryl-[acp] methyl ester + H2O (R10117, EC 4.2.1.59). Catalysed by 3-hydroxyacyl-[acyl-carrier-protein] dehydratase: HNV03_03030.
5) Enoylglutaryl-[acp] methyl ester <=> Glutaryl-[acp] methyl ester. Reaction R10118. No gene is listed for this step.
6) Glutaryl-[acp] methyl ester <=> 3-Ketopimeloyl-[acp] methyl ester. Glutaryl-[acp] methyl ester + Malonyl-[acyl-carrier protein] <=> 3-Ketopimeloyl-[acp] methyl ester + CO2 + Acyl-carrier protein (R10119, EC 2.3.1.179, 2.3.1.41). Catalysed by 3-oxoacyl-[acyl-carrier-protein] synthase I: HNV03_02930, HNV03_02990; 3-oxoacyl-[acyl-carrier-protein] synthase II: HNV03_03005, fabF.
7) 3-Ketopimeloyl-[acp] methyl ester <=> 3-Hydroxypimeloyl-[acp] methyl ester. 3-Ketopimeloyl-[acp] methyl ester + NADPH + H+ <=> 3-Hydroxypimeloyl-[acp] methyl ester + NADP+ (R10120, EC 1.1.1.100). Catalysed by 3-oxoacyl-[acyl-carrier protein] reductase: fabG.
8) 3-Hydroxypimeloyl-[acp] methyl ester <=> Enoylpimeloyl-[acp] methyl ester. 3-Hydroxypimeloyl-[acp] methyl ester <=> Enoylpimeloyl-[acp] methyl ester + H2O (R10121, EC 4.2.1.59). Catalysed by 3-hydroxyacyl-[acyl-carrier-protein] dehydratase: HNV03_03030.
9) Enoylpimeloyl-[acp] methyl ester <=> Pimeloyl-[acyl-carrier protein] methyl ester. Reaction R10122. No gene is listed for this step.
10) Pimeloyl-[acyl-carrier protein] methyl ester <=> Pimeloyl-[acyl-carrier protein]. Reaction R09725. No gene is listed for this step.

Reaction sequence 40 (genes listed for only part of it):
1) L-Glutamate <=> N-Acetyl-L-glutamate. Reaction R00259. No gene is listed for this step.
2) N-Acetyl-L-glutamate <=> N-Acetyl-L-glutamate 5-phosphate. ATP + N-Acetyl-L-glutamate <=> ADP + N-Acetyl-L-glutamate 5-phosphate (R02649, EC 2.7.2.8). Catalysed by acetylglutamate kinase: argB (HNV03_09155).
3) N-Acetyl-L-glutamate 5-phosphate <=> N-Acetyl-L-glutamate 5-semialdehyde. N-Acetyl-L-glutamate 5-semialdehyde + Orthophosphate + NADP+ <=> N-Acetyl-L-glutamate 5-phosphate + NADPH + H+ (R03443, EC 1.2.1.38). Catalysed by N-acetyl-gamma-glutamyl-phosphate reductase: HNV03_09135.
4) N-Acetyl-L-glutamate 5-semialdehyde <=> N-Acetylornithine. N-Acetylornithine + 2-Oxoglutarate <=> N-Acetyl-L-glutamate 5-semialdehyde + L-Glutamate (R02283, EC 2.6.1.11). Catalysed by acetylornithine/N-succinyldiaminopimelate aminotransferase: HNV03_05165, HNV03_09125.
5) N-Acetylornithine + Carbamoyl phosphate <=> N-Acetyl-L-citrulline. Reaction R07245. No gene is listed for this step.
6) N-Acetyl-L-citrulline <=> L-Citrulline. N-Acetyl-L-citrulline + H2O <=> Acetate + L-Citrulline (R09107, EC 3.5.1.16). Catalysed by acetylornithine deacetylase: HNV03_09160.
7) L-Citrulline + L-Aspartate <=> N-(L-Arginino)succinate. ATP + L-Citrulline + L-Aspartate <=> AMP + Diphosphate + N-(L-Arginino)succinate (R01954, EC 6.3.4.5). Catalysed by argininosuccinate synthase: argG (HNV03_09140).
8) N-(L-Arginino)succinate <=> L-Arginine + Fumarate. N-(L-Arginino)succinate <=> Fumarate + L-Arginine (R01086, EC 4.3.2.1). Catalysed by argininosuccinate lyase: argH (HNV03_11380).

Reaction sequence 41 (genes listed for only part of it):
1) GTP <=> Formamidopyrimidine nucleoside triphosphate. Reaction R00428 (folE), as in step 1 of reaction sequence 30.
2) Formamidopyrimidine nucleoside triphosphate <=> 2,5-Diaminopyrimidine nucleoside triphosphate. Reaction R05046 (folE), as in step 2 of reaction sequence 30.
3) 2,5-Diaminopyrimidine nucleoside triphosphate <=> 2,5-Diamino-6-(5'-triphosphoryl-3',4'-trihydroxy-2'-oxopentyl)-amino-4-oxopyrimidine. Reaction R05048 (folE), as in step 3 of reaction sequence 30.
4) 2,5-Diamino-6-(5'-triphosphoryl-3',4'-trihydroxy-2'-oxopentyl)-amino-4-oxopyrimidine <=> 7,8-Dihydroneopterin 3'-triphosphate. Reaction R04639 (folE), as in step 4 of reaction sequence 30.
5) 7,8-Dihydroneopterin 3'-triphosphate <=> 6-Carboxy-5,6,7,8-tetrahydropterin. 7,8-Dihydroneopterin 3'-triphosphate + H2O <=> 6-Carboxy-5,6,7,8-tetrahydropterin + Acetaldehyde + Triphosphate (R09959, EC 4.1.2.50). Catalysed by 6-pyruvoyltetrahydropterin/6-carboxytetrahydropterin synthase: HNV03_08590, queD (HNV03_12055).
6) 6-Carboxy-5,6,7,8-tetrahydropterin <=> 7-Carboxy-7-carbaguanine. 6-Carboxy-5,6,7,8-tetrahydropterin <=> 7-Carboxy-7-carbaguanine + Ammonia (R10002, EC 4.3.99.3). Catalysed by 7-carboxy-7-deazaguanine synthase: HNV03_11205.
7) 7-Carboxy-7-carbaguanine <=> 7-Cyano-7-carbaguanine. Reaction R09978. No gene is listed for this step.
8) 7-Cyano-7-carbaguanine <=> 7-Aminomethyl-7-carbaguanine. Reaction R07605. No gene is listed for this step.

Reaction sequence 42 (genes listed for only part of it):
1) Phosphoenolpyruvate + D-Erythrose 4-phosphate <=> 2-Dehydro-3-deoxy-D-arabino-heptonate 7-phosphate. Reaction R01826. No gene is listed for this step.
2) 2-Dehydro-3-deoxy-D-arabino-heptonate 7-phosphate <=> 3-Dehydroquinate. 2-Dehydro-3-deoxy-D-arabino-heptonate 7-phosphate <=> 3-Dehydroquinate + Orthophosphate (R03083, EC 4.2.3.4). Catalysed by 3-dehydroquinate synthase: aroB (HNV03_01700).
3) 3-Dehydroquinate <=> 3-Dehydroshikimate. 3-Dehydroquinate <=> 3-Dehydroshikimate + H2O (R03084, EC 4.2.1.10). Catalysed by 3-dehydroquinate dehydratase II: HNV03_09355.
4) 3-Dehydroshikimate <=> Shikimate. Reaction R02413. No gene is listed for this step.
5) Shikimate <=> Shikimate 3-phosphate. ATP + Shikimate <=> ADP + Shikimate 3-phosphate (R02412, EC 2.7.1.71). Catalysed by shikimate kinase: HNV03_07845.
6) Shikimate 3-phosphate <=> 5-O-(1-Carboxyvinyl)-3-phosphoshikimate. Phosphoenolpyruvate + Shikimate 3-phosphate <=> Orthophosphate + 5-O-(1-Carboxyvinyl)-3-phosphoshikimate (R03460, EC 2.5.1.19). Catalysed by 3-phosphoshikimate 1-carboxyvinyltransferase: HNV03_12675.
7) 5-O-(1-Carboxyvinyl)-3-phosphoshikimate <=> Chorismate. 5-O-(1-Carboxyvinyl)-3-phosphoshikimate <=> Chorismate + Orthophosphate (R01714, EC 4.2.3.5). Catalysed by chorismate synthase: aroC (HNV03_07885).

Reaction sequence 43 (genes listed for only part of it):
1) Acetyl-CoA + Oxaloacetate <=> Citrate. Reaction R00351 (HNV03_01325), as in step 1 of reaction sequence 2.
2) Citrate <=> cis-Aconitate. Reaction R01325 (HNV03_11375, HNV03_11370), as in step 2 of reaction sequence 2.
3) cis-Aconitate <=> Isocitrate. Reaction R01900 (HNV03_11375, HNV03_11370), as in step 2 of reaction sequence 2.
4) Isocitrate <=> Glyoxylate. Isocitrate <=> Succinate + Glyoxylate (R00479, EC 4.1.3.1). Catalysed by isocitrate/methylisocitrate lyase: aceA (HNV03_03930).
5) Acetyl-CoA + Glyoxylate <=> (S)-Malate. (S)-Malate + CoA <=> Acetyl-CoA + H2O + Glyoxylate (R00472, EC 2.3.3.9). Catalysed by malate synthase: aceB (HNV03_03935).
6) (S)-Malate <=> Oxaloacetate. Reaction R00342. No gene is listed for this step.

Reaction sequence 44 (genes listed for only part of it):
1) Acetyl-CoA <=> Acetoacetyl-CoA. 2 Acetyl-CoA <=> CoA + Acetoacetyl-CoA (R00238, EC 2.3.1.16, 2.3.1.9). Catalysed by acetyl-CoA C-acetyltransferase: HNV03_02435; acetyl-CoA acyltransferase: HNV03_01115.
2) Acetoacetyl-CoA + Acetyl-CoA <=> (S)-3-Hydroxy-3-methylglutaryl-CoA. (S)-3-Hydroxy-3-methylglutaryl-CoA + CoA <=> Acetyl-CoA + H2O + Acetoacetyl-CoA (R01978, EC 2.3.3.10). Catalysed by hydroxymethylglutaryl-CoA synthase: HNV03_11290.
3) (S)-3-Hydroxy-3-methylglutaryl-CoA <=> (R)-Mevalonate. Reaction R02082. No gene is listed for this step.
4) (R)-Mevalonate <=> (R)-5-Phosphomevalonate. ATP + (R)-Mevalonate <=> ADP + (R)-5-Phosphomevalonate (R02245, EC 2.7.1.36). Catalysed by mevalonate kinase: HNV03_11595.
5) (R)-5-Phosphomevalonate <=> (R)-5-Diphosphomevalonate. Reaction R03245. No gene is listed for this step.
6) (R)-5-Diphosphomevalonate <=> Isopentenyl diphosphate. ATP + (R)-5-Diphosphomevalonate <=> ADP + Orthophosphate + Isopentenyl diphosphate + CO2 (R01121, EC 4.1.1.33). Catalysed by diphosphomevalonate decarboxylase: mvaD (HNV03_10515).
7) Isopentenyl diphosphate <=> Dimethylallyl diphosphate (R01123, EC 5.3.3.2). Catalysed by isopentenyl-diphosphate Delta-isomerase: idi (HNV03_08595).

Reaction sequence 45 (genes listed for only part of it):
1) UDP <=> dUDP. Reaction R02018 (HNV03_02680, HNV03_02675), as in step 7 of reaction sequence 5.
2) dUDP <=> dUTP. Reaction R02331 (HNV03_13175), as in step 8 of reaction sequence 5.
3) dUTP <=> dUMP. dUTP + H2O <=> dUMP + Diphosphate (R02100, EC 3.6.1.23). Catalysed by dUTP diphosphatase: dut (HNV03_11055).
4) dUMP <=> dTMP. dUMP + 5,10-Methylenetetrahydrofolate <=> Dihydrofolate + dTMP (R02101, EC 2.1.1.45). Catalysed by thymidylate synthase: HNV03_09640.
5) dTMP <=> dTDP. Reaction R02094. No gene is listed for this step.
6) dTDP <=> dTTP. ATP + dTDP <=> ADP + dTTP (R02093, EC 2.7.4.6). Catalysed by nucleoside-diphosphate kinase: HNV03_13175.

Reaction sequence 46 (genes listed for only part of it):
1) Oxaloacetate + Propanoyl-CoA <=> 2-Methylcitrate. Reaction R00931. No gene is listed for this step.
2) 2-Methylcitrate <=> 2-Methyl-trans-aconitate. Reaction R11263. No gene is listed for this step.
3) 2-Methyl-trans-aconitate <=> (Z)-But-2-ene-1,2,3-tricarboxylate. Reaction R11264. No gene is listed for this step.
4) (Z)-But-2-ene-1,2,3-tricarboxylate <=> (2S,3R)-3-Hydroxybutane-1,2,3-tricarboxylate. (2S,3R)-3-Hydroxybutane-1,2,3-tricarboxylate <=> (Z)-But-2-ene-1,2,3-tricarboxylate + H2O (R04425, EC 4.2.1.99). Catalysed by aconitate hydratase 2 / 2-methylisocitrate dehydratase: HNV03_11375; aconitate hydratase A / 2-methylisocitrate dehydratase: HNV03_11370.
5) (2S,3R)-3-Hydroxybutane-1,2,3-tricarboxylate <=> Succinate. (2S,3R)-3-Hydroxybutane-1,2,3-tricarboxylate <=> Pyruvate + Succinate (R00409, EC 4.1.3.30). Catalysed by isocitrate/methylisocitrate lyase: aceA.
6) Succinate <=> Fumarate. Reaction R02164 (HNV03_04045, HNV03_04050, HNV03_04040), as in step 8 of reaction sequence 2.
7) Fumarate <=> (S)-Malate. Reaction R01082 (fumC), as in step 9 of reaction sequence 2.
8) (S)-Malate <=> Oxaloacetate. Reaction R00361 (mqo), as in step 10 of reaction sequence 2.

Reaction sequence 47 (genes listed for only part of it):
1) L-Tyrosine <=> 3-(4-Hydroxyphenyl)pyruvate. L-Tyrosine + 2-Oxoglutarate <=> 3-(4-Hydroxyphenyl)pyruvate + L-Glutamate (R00734, EC 2.6.1.1). Catalysed by aspartate aminotransferase: HNV03_03590, HNV03_09760.
2) 3-(4-Hydroxyphenyl)pyruvate <=> Homogentisate. 3-(4-Hydroxyphenyl)pyruvate + Oxygen <=> Homogentisate + CO2 (R02521, EC 1.13.11.27). Catalysed by 4-hydroxyphenylpyruvate dioxygenase: hppD (HNV03_05615).
3) Homogentisate <=> 4-Maleylacetoacetate. Homogentisate + Oxygen <=> 4-Maleylacetoacetate (R02519, EC 1.13.11.5). Catalysed by homogentisate 1,2-dioxygenase: HNV03_05620.
4) 4-Maleylacetoacetate <=> 4-Fumarylacetoacetate. Reaction R03181. No gene is listed for this step.
5) 4-Fumarylacetoacetate <=> Acetoacetate + Fumarate. Acetoacetate + Fumarate <=> 4-Fumarylacetoacetate + H2O (R01364, EC 3.7.1.2). Catalysed by fumarylacetoacetate (FAA) hydrolase: HNV03_05720.

Reaction sequence 48 (genes listed for only part of it):
1) AMP <=> IMP. Reaction R00181. No gene is listed for this step.
2) IMP <=> Inosine. IMP + H2O <=> Inosine + Orthophosphate (R01126, EC 3.1.3.5). Catalysed by 5'/3'-nucleotidase: surE (HNV03_08790).
3) From the substrate of step 1: AMP <=> Adenosine. AMP + H2O <=> Adenosine + Orthophosphate (R00183, EC 3.1.3.5). Catalysed by 5'/3'-nucleotidase: surE.
4) Adenosine <=> Inosine. Adenosine + H2O <=> Inosine + Ammonia (R01560, EC 3.5.4.4). Catalysed by adenosine deaminase: HNV03_01835.
5) Inosine <=> Hypoxanthine. Inosine + Orthophosphate <=> Hypoxanthine + alpha-D-Ribose 1-phosphate (R01863, EC 2.4.2.1). Catalysed by purine-nucleoside phosphorylase: HNV03_06195.
6) Hypoxanthine <=> Xanthine. Reaction R01768 or R01769. No gene is listed for this step.
7) Xanthine <=> Urate. Reaction R02103 or R02107. No gene is listed for this step.

Reaction sequence 49 (genes listed for only part of it):
1) D-Fructose 6-phosphate <=> D-Glucosamine 6-phosphate. L-Glutamine + D-Fructose 6-phosphate <=> L-Glutamate + D-Glucosamine 6-phosphate (R00768, EC 2.6.1.16). Catalysed by glutamine---fructose-6-phosphate transaminase (isomerizing): glmS (HNV03_12115).
2) D-Glucosamine 6-phosphate <=> alpha-D-Glucosamine 1-phosphate. Reaction R02060. No gene is listed for this step.
3) alpha-D-Glucosamine 1-phosphate <=> N-Acetyl-alpha-D-glucosamine 1-phosphate. Reaction R05332. No gene is listed for this step.
4) N-Acetyl-alpha-D-glucosamine 1-phosphate <=> UDP-N-acetyl-alpha-D-glucosamine. Reaction R00416. No gene is listed for this step.
5) UDP-N-acetyl-alpha-D-glucosamine <=> UDP-N-acetyl-3-(1-carboxyvinyl)-D-glucosamine. Phosphoenolpyruvate + UDP-N-acetyl-alpha-D-glucosamine <=> UDP-N-acetyl-3-(1-carboxyvinyl)-D-glucosamine + Orthophosphate (R00660, EC 2.5.1.7). Catalysed by UDP-N-acetylglucosamine 1-carboxyvinyltransferase: murA (HNV03_03650).
6) UDP-N-acetyl-3-(1-carboxyvinyl)-D-glucosamine <=> UDP-N-acetylmuramate. UDP-N-acetylmuramate + NAD+ <=> UDP-N-acetyl-3-(1-carboxyvinyl)-D-glucosamine + NADH + H+ (R03191, EC 1.3.1.98). Catalysed by UDP-N-acetylmuramate dehydrogenase: murB (HNV03_03595). Alternatively: UDP-N-acetylmuramate + NADP+ <=> UDP-N-acetyl-3-(1-carboxyvinyl)-D-glucosamine + NADPH + H+ (R03192, EC 1.3.1.98). Catalysed by UDP-N-acetylmuramate dehydrogenase: murB.

Reaction sequence 50 (genes listed for only part of it):
1) Ammonia <=> L-Glutamine. ATP + L-Glutamate + Ammonia <=> ADP + Orthophosphate + L-Glutamine (R00253, EC 6.3.1.2). Catalysed by glutamine synthetase: HNV03_01065.
2) L-Glutamine <=> Carbamoyl phosphate. 2 ATP + L-Glutamine + HCO3- + H2O <=> 2 ADP + Orthophosphate + L-Glutamate + Carbamoyl phosphate (R00575, EC 6.3.5.5). Catalysed by carbamoyl-phosphate synthase large subunit: carB (HNV03_09115); carbamoyl-phosphate synthase small subunit: carA (HNV03_09120).
3) Carbamoyl phosphate <=> L-Citrulline. Reaction R01398. No gene is listed for this step.
4) L-Citrulline <=> N-(L-Arginino)succinate. Reaction R01954 (argG), as in step 7 of reaction sequence 40.
5) N-(L-Arginino)succinate <=> L-Arginine. Reaction R01086 (argH), as in step 8 of reaction sequence 40.
6) L-Arginine <=> CO2 + Ammonia. Reaction R13308. No gene is listed for this step.

Reaction sequence 51:
1) Chorismate <=> Prephenate (R01715, EC 5.4.99.5). Catalysed by chorismate mutase: HNV03_12710.
2) Prephenate <=> Phenylpyruvate. Prephenate <=> Phenylpyruvate + H2O + CO2 (R01373, EC 4.2.1.51). Catalysed by prephenate dehydratase: HNV03_12725.
3) Phenylpyruvate <=> L-Phenylalanine. L-Phenylalanine + 2-Oxoglutarate <=> Phenylpyruvate + L-Glutamate (R00694, EC 2.6.1.1). Catalysed by aspartate aminotransferase: HNV03_03590, HNV03_09760.

Reaction sequence 52 (genes listed for only part of it):
1) Tetrahydrofolate <=> 5,10-Methylenetetrahydrofolate. 5,10-Methylenetetrahydrofolate + Glycine + H2O <=> Tetrahydrofolate + L-Serine (R00945, EC 2.1.2.1). Catalysed by glycine hydroxymethyltransferase: HNV03_09955.
2) 5,10-Methylenetetrahydrofolate <=> 5,10-Methenyltetrahydrofolate. 5,10-Methylenetetrahydrofolate + NADP+ <=> 5,10-Methenyltetrahydrofolate + NADPH (R01220, EC 1.5.1.5). Catalysed by methylenetetrahydrofolate dehydrogenase (NADP+) / methenyltetrahydrofolate cyclohydrolase: HNV03_11200.
3) 5,10-Methenyltetrahydrofolate <=> 10-Formyltetrahydrofolate. 5,10-Methenyltetrahydrofolate + H2O <=> 10-Formyltetrahydrofolate + H+ (R01655, EC 3.5.4.9). Catalysed by methylenetetrahydrofolate dehydrogenase (NADP+) / methenyltetrahydrofolate cyclohydrolase: HNV03_11200.
4) 10-Formyltetrahydrofolate <=> Tetrahydrofolate. Reaction R00943. No gene is listed for this step.

Reaction sequence 53 (genes listed for only part of it):
1) Pyruvate <=> (R)-2-Methylmalate. Reaction R07399. No gene is listed for this step.
2) (R)-2-Methylmalate <=> 2-Methylmaleate. (R)-2-Methylmalate <=> 2-Methylmaleate + H2O (R03896, EC 4.2.1.35). Catalysed by 3-isopropylmalate/(R)-2-methylmalate dehydratase large subunit: leuC; 3-isopropylmalate/(R)-2-methylmalate dehydratase small subunit: leuD.
3) 2-Methylmaleate <=> D-erythro-3-Methylmalate. 2-Methylmaleate + H2O <=> D-erythro-3-Methylmalate (R03898, EC 4.2.1.35). Catalysed by 3-isopropylmalate/(R)-2-methylmalate dehydratase large subunit: leuC; 3-isopropylmalate/(R)-2-methylmalate dehydratase small subunit: leuD.
4) D-erythro-3-Methylmalate <=> 2-Oxobutanoate. 2-Oxobutanoate + CO2 + NADH + H+ <=> D-erythro-3-Methylmalate + NAD+ (R00994, EC 1.1.1.85). Catalysed by 3-isopropylmalate dehydrogenase: leuB.

Reaction sequence 54 (genes listed for only part of it):
1) UDP-N-acetyl-alpha-D-glucosamine <=> UDP-N-acetyl-2-amino-2-deoxy-D-glucuronate. UDP-N-acetyl-alpha-D-glucosamine + 2 NAD+ + H2O <=> UDP-N-acetyl-2-amino-2-deoxy-D-glucuronate + 2 NADH + 2 H+ (R00421, EC 1.1.1.136). Catalysed by UDP-N-acetyl-D-glucosamine/UDP-N-acetyl-D-galactosamine dehydrogenase: HNV03_12200.
2) UDP-N-acetyl-2-amino-2-deoxy-D-glucuronate <=> UDP-2-acetamido-2-deoxy-alpha-D-ribo-hex-3-uluronate. UDP-N-acetyl-2-amino-2-deoxy-D-glucuronate + NAD+ <=> UDP-2-acetamido-2-deoxy-alpha-D-ribo-hex-3-uluronate + NADH + H+ (R10140, EC 1.1.1.335). Catalysed by UDP-N-acetyl-2-amino-2-deoxyglucuronate dehydrogenase: HNV03_10880.
3) UDP-2-acetamido-2-deoxy-alpha-D-ribo-hex-3-uluronate <=> UDP-2-acetamido-3-amino-2,3-dideoxy-alpha-D-glucuronate. UDP-2-acetamido-2-deoxy-alpha-D-ribo-hex-3-uluronate + L-Glutamate <=> UDP-2-acetamido-3-amino-2,3-dideoxy-alpha-D-glucuronate + 2-Oxoglutarate (R10141, EC 2.6.1.98). Catalysed by UDP-2-acetamido-2-deoxy-ribo-hexuluronate aminotransferase: HNV03_01605.
4) UDP-2-acetamido-3-amino-2,3-dideoxy-alpha-D-glucuronate <=> UDP-2,3-diacetamido-2,3-dideoxy-alpha-D-glucuronate. Reaction R10100. No gene is listed for this step.
5) UDP-2,3-diacetamido-2,3-dideoxy-alpha-D-glucuronate <=> UDP-2,3-diacetamido-2,3-dideoxy-alpha-D-mannuronate. Reaction R09600. No gene is listed for this step.

Reaction sequence 55 (genes listed for only part of it):
1) 1,6-Anhydro-N-acetyl-beta-muramate <=> N-Acetylmuramic acid 6-phosphate. ATP + 1,6-Anhydro-N-acetyl-beta-muramate + H2O <=> ADP + N-Acetylmuramic acid 6-phosphate (R12755, EC 2.7.1.170). Catalysed by anhydro-N-acetylmuramic acid kinase: HNV03_09950.
2) N-Acetylmuramic acid 6-phosphate <=> N-Acetylmuramate. Reaction R11785. No gene is listed for this step.
3) N-Acetylmuramate <=> N-Acetylmuramic acid alpha-1-phosphate. N-Acetylmuramate + ATP <=> N-Acetylmuramic acid alpha-1-phosphate + ADP (R11024, EC 2.7.1.221). Catalysed by N-acetylmuramate 1-kinase: HNV03_07035.
4) N-Acetylmuramic acid alpha-1-phosphate <=> UDP-N-acetylmuramate. N-Acetylmuramic acid alpha-1-phosphate + UTP <=> UDP-N-acetylmuramate + Diphosphate (R11025, EC 2.7.7.99). Catalysed by N-acetyl-alpha-D-muramate 1-phosphate uridylyltransferase: HNV03_07045.

Reaction sequence 56 (genes listed for only part of it):
1) 3-Phospho-D-glycerate <=> 3-Phosphonooxypyruvate. 3-Phospho-D-glycerate + NAD+ <=> 3-Phosphonooxypyruvate + NADH + H+ (R01513, EC 1.1.1.95). Catalysed by D-3-phosphoglycerate dehydrogenase / 2-oxoglutarate reductase: HNV03_01725, HNV03_11935.
2) 3-Phosphonooxypyruvate <=> O-Phospho-L-serine. O-Phospho-L-serine + 2-Oxoglutarate <=> 3-Phosphonooxypyruvate + L-Glutamate (R04173, EC 2.6.1.52). Catalysed by phosphoserine aminotransferase: serC (HNV03_01720).
3) O-Phospho-L-serine <=> L-Serine. Reaction R00582. No gene is listed for this step.

Reaction sequence 57 (genes listed for only part of it):
1) Propanoyl-CoA <=> (S)-Methylmalonyl-CoA. Reaction R01859. No gene is listed for this step.
2) (S)-Methylmalonyl-CoA <=> (R)-Methylmalonyl-CoA. (R)-Methylmalonyl-CoA <=> (S)-Methylmalonyl-CoA (R02765, EC 5.1.99.1). Catalysed by methylmalonyl-CoA/ethylmalonyl-CoA epimerase: mce (HNV03_01805).
3) (R)-Methylmalonyl-CoA <=> Succinyl-CoA (R00833, EC 5.4.99.2). Catalysed by methylmalonyl-CoA mutase: HNV03_03980, scpA (HNV03_11570).

Reaction sequence 58 (genes listed for only part of it):
1) GMP <=> Guanosine. GMP + H2O <=> Guanosine + Orthophosphate (R01227, EC 3.1.3.5). Catalysed by 5'/3'-nucleotidase: surE.
2) Guanosine <=> Guanine. Guanosine + Orthophosphate <=> Guanine + alpha-D-Ribose 1-phosphate (R02147, EC 2.4.2.1). Catalysed by purine-nucleoside phosphorylase: HNV03_06195.
3) Guanine <=> Xanthine. Reaction R01676. No gene is listed for this step.
4) Xanthine <=> Urate. Reaction R02103 or R02107. No gene is listed for this step.

Further reactions:
* (S)-3-Hydroxyhexadecanoyl-CoA <=> 3-Oxopalmitoyl-CoA. (S)-3-Hydroxyhexadecanoyl-CoA + NAD+ <=> 3-Oxopalmitoyl-CoA + NADH + H+ (R04737, EC 1.1.1.35). Catalysed by 3-hydroxyacyl-CoA dehydrogenase: HNV03_01105.
* 3-Oxopalmitoyl-CoA <=> Tetradecanoyl-CoA + Acetyl-CoA. Tetradecanoyl-CoA + Acetyl-CoA <=> CoA + 3-Oxopalmitoyl-CoA (R03991, EC 2.3.1.16). Catalysed by acetyl-CoA acyltransferase: HNV03_01115.
* (S)-3-Hydroxytetradecanoyl-CoA <=> 3-Oxotetradecanoyl-CoA. (S)-3-Hydroxytetradecanoyl-CoA + NAD+ <=> 3-Oxotetradecanoyl-CoA + NADH (R04739, EC 1.1.1.35). Catalysed by 3-hydroxyacyl-CoA dehydrogenase: HNV03_01105.
* 3-Oxotetradecanoyl-CoA <=> Lauroyl-CoA + Acetyl-CoA. Lauroyl-CoA + Acetyl-CoA <=> CoA + 3-Oxotetradecanoyl-CoA (R03858, EC 2.3.1.16). Catalysed by acetyl-CoA acyltransferase: HNV03_01115.
* (S)-3-Hydroxydodecanoyl-CoA <=> 3-Oxododecanoyl-CoA. (S)-3-Hydroxydodecanoyl-CoA + NAD+ <=> 3-Oxododecanoyl-CoA + NADH + H+ (R04741, EC 1.1.1.35). Catalysed by 3-hydroxyacyl-CoA dehydrogenase: HNV03_01105.
* 3-Oxododecanoyl-CoA <=> Decanoyl-CoA + Acetyl-CoA. Decanoyl-CoA + Acetyl-CoA <=> CoA + 3-Oxododecanoyl-CoA (R04742, EC 2.3.1.16). Catalysed by acetyl-CoA acyltransferase: HNV03_01115.
* (S)-Hydroxydecanoyl-CoA <=> 3-Oxodecanoyl-CoA. (S)-Hydroxydecanoyl-CoA + NAD+ <=> 3-Oxodecanoyl-CoA + NADH + H+ (R04743, EC 1.1.1.35). Catalysed by 3-hydroxyacyl-CoA dehydrogenase: HNV03_01105.
* 3-Oxodecanoyl-CoA <=> Octanoyl-CoA + Acetyl-CoA. Octanoyl-CoA + Acetyl-CoA <=> CoA + 3-Oxodecanoyl-CoA (R03778, EC 2.3.1.16). Catalysed by acetyl-CoA acyltransferase: HNV03_01115.
* (S)-3-Hydroxyoctanoyl-CoA <=> 3-Oxooctanoyl-CoA. (S)-3-Hydroxyoctanoyl-CoA + NAD+ <=> 3-Oxooctanoyl-CoA + NADH + H+ (R04745, EC 1.1.1.35). Catalysed by 3-hydroxyacyl-CoA dehydrogenase: HNV03_01105.
* 3-Oxooctanoyl-CoA <=> Hexanoyl-CoA + Acetyl-CoA. Hexanoyl-CoA + Acetyl-CoA <=> CoA + 3-Oxooctanoyl-CoA (R04747, EC 2.3.1.16). Catalysed by acetyl-CoA acyltransferase: HNV03_01115.
* (S)-Hydroxyhexanoyl-CoA <=> 3-Oxohexanoyl-CoA. (S)-Hydroxyhexanoyl-CoA + NAD+ <=> 3-Oxohexanoyl-CoA + NADH + H+ (R04748, EC 1.1.1.35). Catalysed by 3-hydroxyacyl-CoA dehydrogenase: HNV03_01105.
* 3-Oxohexanoyl-CoA <=> Butanoyl-CoA + Acetyl-CoA. Acetyl-CoA + Butanoyl-CoA <=> CoA + 3-Oxohexanoyl-CoA (R01177, EC 2.3.1.16, 2.3.1.9). Catalysed by acetyl-CoA C-acetyltransferase: HNV03_02435; acetyl-CoA acyltransferase: HNV03_01115.
* Crotonoyl-CoA <=> (S)-3-Hydroxybutanoyl-CoA. (S)-3-Hydroxybutanoyl-CoA <=> Crotonoyl-CoA + H2O (R03026, EC 4.2.1.150). Catalysed by short-chain-enoyl-CoA hydratase: HNV03_10625.
* (S)-3-Hydroxybutanoyl-CoA <=> Acetoacetyl-CoA. (S)-3-Hydroxybutanoyl-CoA + NAD+ <=> Acetoacetyl-CoA + NADH + H+ (R01975, EC 1.1.1.35). Catalysed by 3-hydroxyacyl-CoA dehydrogenase: HNV03_01105.
* 3-Oxopropanoate <=> 3-Hydroxypropanoate. 3-Hydroxypropanoate + NADP+ <=> 3-Oxopropanoate + NADPH + H+ (R09289, EC 1.1.1.-). Catalysed by 3-hydroxy acid dehydrogenase / malonic semialdehyde reductase: HNV03_09025.
* 3-Oxo-OPC8-CoA <=> OPC6-CoA. OPC6-CoA + Acetyl-CoA <=> CoA + 3-Oxo-OPC8-CoA (R07891, EC 2.3.1.16). Catalysed by acetyl-CoA acyltransferase: HNV03_01115.
* 3-Oxo-OPC6-CoA <=> OPC4-CoA. OPC4-CoA + Acetyl-CoA <=> CoA + 3-Oxo-OPC6-CoA (R07895, EC 2.3.1.16). Catalysed by acetyl-CoA acyltransferase: HNV03_01115.
* 3-Oxo-OPC4-CoA <=> (+)-7-Isojasmonic acid CoA. (+)-7-Isojasmonic acid CoA + Acetyl-CoA <=> CoA + 3-Oxo-OPC4-CoA (R07899, EC 2.3.1.16). Catalysed by acetyl-CoA acyltransferase: HNV03_01115.
* (2S)-Ethylmalonyl-CoA <=> (2R)-Ethylmalonyl-CoA (R09979, EC 5.1.99.1). Catalysed by methylmalonyl-CoA/ethylmalonyl-CoA epimerase: mce.
* 2-Oxoglutarate <=> L-Glutamate. L-Glutamate + NADP+ + H2O <=> 2-Oxoglutarate + Ammonia + NADPH + H+ (R00248, EC 1.4.1.4). Catalysed by glutamate dehydrogenase (NADP+): gdhA (HNV03_09005).
* D-Erythrose 4-phosphate + Glycerone phosphate <=> Sedoheptulose 1,7-bisphosphate. Sedoheptulose 1,7-bisphosphate <=> Glycerone phosphate + D-Erythrose 4-phosphate (R01829, EC 4.1.2.13). Catalysed by fructose-bisphosphate aldolase, class II: fbaA.
* 5'-Methylthioadenosine <=> 5-Methylthio-D-ribose. 5'-Methylthioadenosine + H2O <=> Adenine + 5-Methylthio-D-ribose (R01401, EC 3.2.2.9). Catalysed by adenosylhomocysteine nucleosidase: HNV03_02555, HNV03_07440.
* (S)-3-Methyl-2-oxopentanoic acid <=> L-Isoleucine. L-Isoleucine + 2-Oxoglutarate <=> (S)-3-Methyl-2-oxopentanoic acid + L-Glutamate (R02199, EC 2.6.1.42). Catalysed by branched-chain amino acid aminotransferase: HNV03_05940, HNV03_09235.
* 5-Oxopentanoate <=> Glutarate. 5-Oxopentanoate + NAD+ + H2O <=> Glutarate + NADH + H+ (R02401, EC 1.2.1.20). Catalysed by succinate-semialdehyde dehydrogenase / glutarate-semialdehyde dehydrogenase: HNV03_02420.
* Glutaryl-CoA <=> Crotonoyl-CoA. Glutaryl-CoA + Electron-transferring flavoprotein <=> Crotonoyl-CoA + Reduced electron-transferring flavoprotein + CO2 (R02488, EC 1.3.8.6). Catalysed by glutaryl-CoA dehydrogenase: HNV03_06620.
* L-2-Aminoadipate 6-semialdehyde <=> L-2-Aminoadipate (R13037). Catalysed by L-aminoadipate-semialdehyde dehydrogenase: HNV03_06615.
* 1-(5-Phospho-D-ribosyl)-ATP <=> Phosphoribosyl-AMP. 1-(5-Phospho-D-ribosyl)-ATP + H2O <=> Phosphoribosyl-AMP + Diphosphate (R04035, EC 3.6.1.31). Catalysed by phosphoribosyl-AMP cyclohydrolase / phosphoribosyl-ATP pyrophosphohydrolase: hisE (HNV03_01370).
* Phosphoribosyl-AMP <=> 5-(5-Phospho-D-ribosylaminoformimino)-1-(5-phosphoribosyl)-imidazole-4-carboxamide. Phosphoribosyl-AMP + H2O <=> 5-(5-Phospho-D-ribosylaminoformimino)-1-(5-phosphoribosyl)-imidazole-4-carboxamide (R04037, EC 3.5.4.19). Catalysed by phosphoribosyl-AMP cyclohydrolase / phosphoribosyl-ATP pyrophosphohydrolase: hisE.
* Hydroxypyruvate <=> D-Glycerate. D-Glycerate + NAD+ <=> Hydroxypyruvate + NADH + H+ (R01388, EC 1.1.1.81). Catalysed by glyoxylate/hydroxypyruvate reductase: HNV03_03745.
* alpha-D-Glucose 6-phosphate <=> beta-D-Glucose 6-phosphate (R02739, EC 5.3.1.9). Catalysed by glucose-6-phosphate isomerase: pgi.
* Hydroxypyruvate <=> D-Glycerate. D-Glycerate + NADP+ <=> Hydroxypyruvate + NADPH + H+ (R01392, EC 1.1.1.79, 1.1.1.81). Catalysed by glyoxylate/hydroxypyruvate reductase: HNV03_03745.
* Uridine <=> alpha-D-Ribose 1-phosphate. Uridine + Orthophosphate <=> Uracil + alpha-D-Ribose 1-phosphate (R01876, EC 2.4.2.3). Catalysed by uridine phosphorylase: HNV03_05290.
* Thiamin monophosphate <=> Thiamin diphosphate. ATP + Thiamin monophosphate <=> ADP + Thiamin diphosphate (R00617, EC 2.7.4.16). Catalysed by thiamine-monophosphate kinase: thiL (HNV03_11440).
* 2-Methoxy-6-all-trans-polyprenyl-1,4-benzoquinol <=> 5-Methoxy-2-methyl-3-(all-trans-polyprenyl)benzene-1,4-diol. S-Adenosyl-L-methionine + 2-Methoxy-6-all-trans-polyprenyl-1,4-benzoquinol <=> S-Adenosyl-L-homocysteine + 5-Methoxy-2-methyl-3-(all-trans-polyprenyl)benzene-1,4-diol (R09737, EC 2.1.1.201). Catalysed by demethylmenaquinone methyltransferase / 2-methoxy-6-polyprenyl-1,4-benzoquinol methylase: ubiE.
* Cob(II)yrinate a,c diamide <=> Adenosyl cobyrinate a,c diamide. 2 ATP + 2 Cob(II)yrinate a,c diamide + [Reduced NADPH---hemoprotein reductase] <=> 2 Triphosphate + 2 Adenosyl cobyrinate a,c diamide + [Oxidized NADPH---hemoprotein reductase] (R12184, EC 2.5.1.17). Catalysed by cob(I)alamin adenosyltransferase: HNV03_04395.
* Dimethylbenzimidazole <=> N1-(5-Phospho-alpha-D-ribosyl)-5,6-dimethylbenzimidazole. Nicotinate D-ribonucleotide + Dimethylbenzimidazole <=> Nicotinate + N1-(5-Phospho-alpha-D-ribosyl)-5,6-dimethylbenzimidazole + H+ (R04148, EC 2.4.2.21). Catalysed by nicotinate-nucleotide--dimethylbenzimidazole phosphoribosyltransferase: cobT (HNV03_08890).
* N1-(5-Phospho-alpha-D-ribosyl)-5,6-dimethylbenzimidazole <=> alpha-Ribazole. N1-(5-Phospho-alpha-D-ribosyl)-5,6-dimethylbenzimidazole + H2O <=> alpha-Ribazole + Orthophosphate (R04594, EC 3.1.3.73). Catalysed by alpha-ribazole phosphatase: cobC (HNV03_08900).
* Adenosine-GDP-cobinamide + alpha-Ribazole <=> Cobamide coenzyme. Cobamide coenzyme + GMP <=> Adenosine-GDP-cobinamide + alpha-Ribazole (R05223, EC 2.7.8.26). Catalysed by adenosylcobinamide-GDP ribazoletransferase: HNV03_08895.
* 2-Hydroxy-6-ketononatrienedioate <=> 2-Hydroxy-2,4-pentadienoate. 2-Hydroxy-6-ketononatrienedioate + H2O <=> 2-Hydroxy-2,4-pentadienoate + Fumarate (R06789, EC 3.7.1.14). Catalysed by 2-hydroxy-6-oxonona-2,4-dienedioate hydrolase: HNV03_09340.
* 3,4-Dihydroxy-L-phenylalanine <=> 4,5-seco-Dopa. 3,4-Dihydroxy-L-phenylalanine + Oxygen <=> 4,5-seco-Dopa (R08836, EC 1.13.11.-). Catalysed by 4,5-DOPA dioxygenase extradiol: ygiD (HNV03_05130).
* Coproporphyrin III <=> Fe-coproporphyrin III. Fe-coproporphyrin III + 2 H+ <=> Coproporphyrin III + Fe2+ (R11329, EC 4.99.1.9). Catalysed by protoporphyrin/coproporphyrin ferrochelatase: hemH.
* Glycine <=> Iminoglycine. Glycine + Oxygen <=> Iminoglycine + Hydrogen peroxide (R07463, EC 1.4.3.19). Catalysed by glycine oxidase: HNV03_01020.
* L-Leucine <=> 4-Methyl-2-oxopentanoate. L-Leucine + 2-Oxoglutarate <=> 4-Methyl-2-oxopentanoate + L-Glutamate (R01090, EC 2.6.1.42). Catalysed by branched-chain amino acid aminotransferase: HNV03_05940, HNV03_09235.
* 4-Methyl-2-oxopentanoate + Thiamin diphosphate <=> 3-Methyl-1-hydroxybutyl-ThPP + CO2 (R07601, EC 1.2.4.4). Catalysed by 2-oxoisovalerate dehydrogenase E1 component: HNV03_05605.
* 3-Methyl-1-hydroxybutyl-ThPP + Enzyme N6-(lipoyl)lysine <=> [Dihydrolipoyllysine-residue (2-methylpropanoyl)transferase] S-(3-methylbutanoyl)dihydrolipoyllysine + Thiamin diphosphate (R07602, EC 1.2.4.4). Catalysed by 2-oxoisovalerate dehydrogenase E1 component: HNV03_05605.
* 3-Methylcrotonyl-CoA <=> 3-Methylglutaconyl-CoA. ATP + 3-Methylcrotonyl-CoA + HCO3- <=> ADP + Orthophosphate + 3-Methylglutaconyl-CoA (R04138, EC 6.4.1.4). Catalysed by 3-methylcrotonyl-CoA carboxylase beta subunit: HNV03_00360.
* (S)-3-Hydroxy-3-methylglutaryl-CoA <=> Acetoacetate. (S)-3-Hydroxy-3-methylglutaryl-CoA <=> Acetyl-CoA + Acetoacetate (R01360, EC 4.1.3.4). Catalysed by hydroxymethylglutaryl-CoA lyase: HNV03_06585.
* D-Glyceraldehyde 3-phosphate + Pyruvate <=> 1-Deoxy-D-xylulose 5-phosphate. Pyruvate + D-Glyceraldehyde 3-phosphate <=> 1-Deoxy-D-xylulose 5-phosphate + CO2 (R05636, EC 2.2.1.7). Catalysed by 1-deoxy-D-xylulose-5-phosphate synthase: HNV03_10865.
* Oxaloacetate <=> L-Aspartate. L-Aspartate + 2-Oxoglutarate <=> Oxaloacetate + L-Glutamate (R00355, EC 2.6.1.1). Catalysed by aspartate aminotransferase: HNV03_03590, HNV03_09760.
* Coenzyme M 7-mercaptoheptanoylthreonine-phosphate heterodisulfide <=> Coenzyme B + Coenzyme M. Coenzyme M 7-mercaptoheptanoylthreonine-phosphate heterodisulfide + Dihydromethanophenazine <=> Coenzyme B + Coenzyme M + Methanophenazine (R04540, EC 1.8.98.1). Catalysed by heterodisulfide reductase subunit D: HNV03_08130.
* Anthraniloyl-CoA <=> 2-Methylquinolin-4-ol. Anthraniloyl-CoA + 2 Malonyl-CoA <=> 2-Methylquinolin-4-ol + 3 CO2 + 3 CoA (R12049, EC 2.3.1.-). Catalysed by acyl carrier protein: HNV03_02935, HNV03_03000, HNV03_12145.
* Indoleglycerol phosphate <=> Indole. Indoleglycerol phosphate <=> Indole + D-Glyceraldehyde 3-phosphate (R02340, EC 4.2.1.20). Catalysed by tryptophan synthase alpha chain: HNV03_10485; tryptophan synthase beta chain: trpB.
* Acetate <=> Acetyl-CoA. ATP + Acetate + CoA <=> AMP + Diphosphate + Acetyl-CoA (R00235, EC 6.2.1.1). Catalysed by acetyl-CoA synthetase: acs (HNV03_08065).

Name of this pathway: Metabolic pathways - Empedobacter stercoris
KEGG pathway este01100
